One subsystem of AGORA2 Escherichia coli KTE68, a genome-scale metabolic model of Escherichia coli KTE68, version 2.01: 9 reactions and 12 genes.

1. Ferrochelatase, Cytosol
   Fe2+ + Protoporphyrin → 2 H+ + Protoheme  (cytosol)
   Genes: A1U9_RS24455
   MetaNetX MNXR70157

2. Heme O synthase, EC 2.5.1.-
   Farnesyl diphosphate + H2O + Protoheme → Heme O + Diphosphate  (cytosol)
   Genes: A1U9_RS24685
   MetaNetX MNXR83103

3. glutamate-1-semialdehyde aminotransferase, EC 5.4.3.8
   L-Glutamate 1-semialdehyde ⇌ 5-Amino-4-oxopentanoate  (cytosol)
   Genes: A1U9_RS17205
   MetaNetX MNXR2422

4. Porphobilinogen Synthase, EC 4.2.1.24
   2 5-Amino-4-oxopentanoate → 2 H2O + H+ + Porphobilinogen  (cytosol)
   Genes: A1U9_RS24960 or WP_000444015.1
   Rhea 24067; KEGG R00036; MetaNetX MNXR103095

5. Hydroxymethylbilane Synthase, EC 2.5.1.61, 4.3.1.8
   H2O + 4 Porphobilinogen → Hydroxymethylbilane + 4 Ammonium  (cytosol)
   Genes: A1U9_RS00970
   Rhea 13188; KEGG R00084; MetaNetX MNXR100658

6. Uroporphyrinogen-Iii Synthase, EC 4.2.1.75
   Hydroxymethylbilane → H2O + Uroporphyrinogen III  (cytosol)
   Genes: (WP_000026054.1 or A1U9_RS00975) or (A1U9_RS25120 or WP_001275859.1)
   KEGG R03165; MetaNetX MNXR105139

7. Uroporphyrinogen Decarboxylase (Uroporphyrinogen Iii), EC 4.1.1.37
   4 H+ + Uroporphyrinogen III → 4 CO2 + Coproporphyrinogen III  (cytosol)
   Genes: A1U9_RS00050
   KEGG R03197; MetaNetX MNXR105140

8. Coproporphyrinogen Oxidase (O2 Required), EC 1.3.3.3
   Coproporphyrinogen III + 2 H+ + O2 → 2 CO2 + 2 H2O + Protoporphyrinogen IX  (cytosol)
   Genes: A1U9_RS08485
   Rhea 18260; KEGG R03220; MetaNetX MNXR96880

9. uroporphyrinogen decarboxylase (uroporphyrinogen I), EC 4.1.1.37
   UroporphyrinogenI + 4 H+ → 4 CO2 + Coproporphyrinogen I  (cytosol)
   Genes: A1U9_RS00050
   MetaNetX MNXR5289

Genes: A1U9_RS08485, A1U9_RS24455, A1U9_RS17205, A1U9_RS24685, A1U9_RS00970, A1U9_RS24960, WP_000444015.1, WP_000026054.1, A1U9_RS00975, A1U9_RS25120, WP_001275859.1, A1U9_RS00050

Subsystem: Heme synthesis